One subsystem of CH (cumbof/muODE), a genome-scale metabolic model of an organism or community that the file does not name: 81 reactions and 11 genes.

1. Dodecanoyl-[acyl-carrier protein]:malonyl-CoA C-acyltransferase(decarboxylating, oxoacyl- and enoyl-reducing), EC 1.3.1.9
   H+ + NADH + (2E)-Dodecenoyl-[acp] -> NAD + Dodecanoyl-ACP  (cytosol)
   Genes: CP036523_1_308 or CP036523_1_819
   KEGG R04724; MetaNetX MNXR109080

2. dodecanoyl-[acyl-carrier-protein]:malonyl-[acyl-carrier-protein] C-acyltransferase (decarboxylating), EC 2.3.1.179, 2.3.1.41
   H+ + Dodecanoyl-ACP + Malonyl-acyl-carrierprotein- -> CO2 + 3-oxotetradecanoyl-acp + ACP  (cytosol)
   Genes: CP036523_1_308 or CP036523_1_818 or CP036523_1_821 or CP036523_1_823
   KEGG R04726; MetaNetX MNXR109082

3. (3R)-3-Hydroxytetradecanoyl-[acyl-carrier-protein]:NADP+ oxidoreductase, EC 2.3.1.85, 2.3.1.86
   NADP + HMA <-> H+ + NADPH + 3-oxotetradecanoyl-acp  (cytosol)
   Genes: CP036523_1_308 or CP036523_1_778 or CP036523_1_821
   KEGG R04566; MetaNetX MNXR94944

4. Dodecanoyl-[acyl-carrier-protein] hydrolase, EC 3.1.2.21
   H2O + Dodecanoyl-ACP -> H+ + ACP + ddca  (cytosol)
   Genes: CP036523_1_2032 or CP036523_1_2107 or CP036523_1_2140 or CP036523_1_921
   KEGG R04014; MetaNetX MNXR108591

5. (3R)-3-Hydroxybutanoyl-[acyl-carrier-protein] hydro-lyase, EC 4.2.1.59
   (R)-3-Hydroxybutanoyl-[acyl-carrier protein] -> H2O + But-2-enoyl-[acyl-carrier protein]  (cytosol)
   Genes: CP036523_1_255
   KEGG R04428; MetaNetX MNXR94886

6. Butyryl-[acyl-carrier protein]:malonyl-CoA C-acyltransferase(decarboxylating, oxoacyl- and enoyl-reducing), EC 1.3.1.9
   H+ + NADH + But-2-enoyl-[acyl-carrier protein] -> NAD + Butyryl-ACP  (cytosol)
   Genes: CP036523_1_308 or CP036523_1_819
   KEGG R04429; MetaNetX MNXR108883

7. butyryl-[acyl-carrier protein]:malonyl-[acyl-carrier-protein] C-acyltransferase (decarboxylating), EC 2.3.1.179, 2.3.1.41
   H+ + Butyryl-ACP + Malonyl-acyl-carrierprotein- -> CO2 + 3-Oxohexanoyl-[acp] + ACP  (cytosol)
   Genes: CP036523_1_308 or CP036523_1_818 or CP036523_1_821 or CP036523_1_823
   KEGG R04952; MetaNetX MNXR109245

8. (3R)-3-Hydroxyhexanoyl-[acyl-carrier-protein]:NADP+ oxidoreductase, EC 2.3.1.85, 2.3.1.86
   NADP + D-3-Hydroxyhexanoyl-[acp] <-> H+ + NADPH + 3-Oxohexanoyl-[acp]  (cytosol)
   Genes: CP036523_1_308 or CP036523_1_778 or CP036523_1_821
   KEGG R04953; MetaNetX MNXR94952

9. 3-hydroxyacyl-[acyl-carrier-protein] dehydratase (n-C4:0), EC 4.2.1.59
   (R)-3-Hydroxyacyl-[acyl-carrier protein] <-> H2O + But-2-enoyl-[acyl-carrier protein]  (cytosol)
   Genes: CP036523_1_255

10. (3R)-3-Hydroxybutanoyl-[acyl-carrier-protein] hydro-lyase, EC 2.3.1.85, 2.3.1.86
   D-3-Hydroxyhexanoyl-[acp] <-> H2O + (2E)-Hexenoyl-[acp]  (cytosol)
   Genes: CP036523_1_255 or CP036523_1_308 or CP036523_1_821
   KEGG R04954; MetaNetX MNXR94887

11. Hexanoyl-[acyl-carrier protein]:malonyl-CoA C-acyltransferase(decarboxylating, oxoacyl- and enoyl-reducing), EC 1.3.1.9
   H+ + NADH + (2E)-Hexenoyl-[acp] -> NAD + Hexanoyl-ACP  (cytosol)
   Genes: CP036523_1_308 or CP036523_1_819
   KEGG R04955; MetaNetX MNXR109246

12. hexanoyl-[acyl-carrier protein]:malonyl-[acyl-carrier-protein] C-acyltransferase (decarboxylating), EC 2.3.1.179, 2.3.1.41
   H+ + Hexanoyl-ACP + Malonyl-acyl-carrierprotein- -> CO2 + 3-oxooctanoyl-acp + ACP  (cytosol)
   Genes: CP036523_1_308 or CP036523_1_818 or CP036523_1_821 or CP036523_1_823
   KEGG R04957; MetaNetX MNXR109248

13. (3R)-3-Hydroxyoctanoyl-[acyl-carrier-protein]:NADP+ oxidoreductase, EC 2.3.1.85, 2.3.1.86
   NADP + (R)-3-Hydroxyoctanoyl-[acyl-carrier protein] <-> H+ + NADPH + 3-oxooctanoyl-acp  (cytosol)
   Genes: CP036523_1_308 or CP036523_1_778 or CP036523_1_821
   KEGG R04536; MetaNetX MNXR94953

14. (3R)-3-Hydroxypalmitoyl-[acyl-carrier-protein] hydro-lyase, EC 2.3.1.85, 2.3.1.86
   R-3-hydroxypalmitoyl-acyl-carrierprotein- <-> H2O + (2E)-Hexadecenoyl-[acp]  (cytosol)
   Genes: CP036523_1_255 or CP036523_1_308 or CP036523_1_821
   KEGG R04544; MetaNetX MNXR94881

15. Hexadecanoyl-[acyl-carrier protein]:malonyl-CoA C-acyltransferase(decarboxylating, oxoacyl- and enoyl-reducing), EC 1.3.1.9
   H+ + NADH + (2E)-Hexadecenoyl-[acp] -> NAD + hexadecanoyl-acp  (cytosol)
   Genes: CP036523_1_308 or CP036523_1_819
   KEGG R04969; MetaNetX MNXR109258

16. trans hexadecenoyl-[acp] reductase, EC 1.3.1.9
   H+ + NADH + (2E)-Hexadecenoyl-[acp] -> NAD + Palmitoyl-ACP  (cytosol)
   Genes: CP036523_1_819

17. 3-oxoacyl-[acyl-carrier-protein] synthase (n-C18:0), EC 2.3.1.179, 2.3.1.41
   H+ + Malonyl-acyl-carrierprotein- + Palmitoyl-ACP -> CO2 + ACP + 3-Oxooctadecanoyl-[acyl-carrier protein]  (cytosol)
   Genes: CP036523_1_823

18. 3-oxoacyl-[acyl-carrier-protein] reductase (n-C18:0), EC 1.1.1.100
   H+ + NADPH + 3-Oxooctadecanoyl-[acyl-carrier protein] <-> NADP + R-3-Hydroxyoctadecanoyl-acyl-carrierprotein-  (cytosol)
   Genes: CP036523_1_778

19. 3-hydroxyacyl-[acyl-carrier-protein] dehydratase (n-C18:0), EC 4.2.1.59
   R-3-Hydroxyoctadecanoyl-acyl-carrierprotein- -> H2O + trans-octadec-2-enoyl-[acyl-carrier protein]  (cytosol)
   Genes: CP036523_1_255
   KEGG R07764; MetaNetX MNXR94883

20. (3R)-3-Hydroxybutanoyl-[acyl-carrier-protein] hydro-lyase, EC 2.3.1.85, 2.3.1.86
   (R)-3-Hydroxyoctanoyl-[acyl-carrier protein] -> H2O + (2E)-Octenoyl-[acp]  (cytosol)
   Genes: CP036523_1_255 or CP036523_1_308 or CP036523_1_821
   KEGG R04537; MetaNetX MNXR94888

21. Octanoyl-[acyl-carrier protein]:malonyl-CoA C-acyltransferase(decarboxylating, oxoacyl- and enoyl-reducing), EC 1.3.1.9
   H+ + NADH + (2E)-Octenoyl-[acp] -> NAD + Octanoyl-ACP  (cytosol)
   Genes: CP036523_1_308 or CP036523_1_819
   KEGG R04958; MetaNetX MNXR109249

22. Octanoyl-[acyl-carrier protein]:malonyl-[acyl-carrier-protein] C-acyltransferase (decarboxylating), EC 2.3.1.179, 2.3.1.41
   H+ + Octanoyl-ACP + Malonyl-acyl-carrierprotein- -> CO2 + 3-oxodecanoyl-acp + ACP  (cytosol)
   Genes: CP036523_1_308 or CP036523_1_818 or CP036523_1_821 or CP036523_1_823
   KEGG R04960; MetaNetX MNXR109251

23. (3R)-3-Hydroxydecanoyl-[acyl-carrier-protein]:NADP+ oxidoreductase, EC 2.3.1.85, 2.3.1.86
   H+ + NADPH + 3-oxodecanoyl-acp -> NADP + (R)-3-Hydroxydecanoyl-[acyl-carrier protein]  (cytosol)
   Genes: CP036523_1_308 or CP036523_1_778 or CP036523_1_821
   KEGG R04534; MetaNetX MNXR94941

24. (3R)-3-Hydroxybutanoyl-[acyl-carrier-protein] hydro-lyase, EC 2.3.1.85, 2.3.1.86
   (R)-3-Hydroxydecanoyl-[acyl-carrier protein] <-> H2O + (2E)-Decenoyl-[acp]  (cytosol)
   Genes: CP036523_1_255 or CP036523_1_308 or CP036523_1_821
   KEGG R04535; MetaNetX MNXR94876

25. Decanoyl-[acyl-carrier protein]:malonyl-CoA C-acyltransferase(decarboxylating, oxoacyl- and enoyl-reducing), EC 1.3.1.9
   H+ + NADH + (2E)-Decenoyl-[acp] -> NAD + Decanoyl-ACP  (cytosol)
   Genes: CP036523_1_308 or CP036523_1_819
   KEGG R04961; MetaNetX MNXR109252

26. Decanoyl-[acyl-carrier protein]:malonyl-[acyl-carrier-protein] C-acyltransferase (decarboxylating), EC 2.3.1.179, 2.3.1.41
   H+ + Decanoyl-ACP + Malonyl-acyl-carrierprotein- -> CO2 + 3-oxododecanoyl-acp + ACP  (cytosol)
   Genes: CP036523_1_308 or CP036523_1_818 or CP036523_1_821 or CP036523_1_823
   KEGG R04963; MetaNetX MNXR109254

27. (3R)-3-Hydroxydodecanoyl-[acyl-carrier-protein]:NADP+ oxidoreductase, EC 2.3.1.85, 2.3.1.86
   NADP + D-3-Hydroxydodecanoyl-[acp] <-> H+ + NADPH + 3-oxododecanoyl-acp  (cytosol)
   Genes: CP036523_1_308 or CP036523_1_778 or CP036523_1_821
   KEGG R04964; MetaNetX MNXR94942

28. fatty-acyl-ACP hydrolase, EC 3.1.2.14
   H2O + Decanoyl-ACP -> H+ + ACP + Decanoate  (cytosol)
   KEGG R08158; MetaNetX MNXR111735

29. fatty-acyl-ACP hydrolase, EC 3.1.2.14
   H2O + Octanoyl-ACP -> H+ + ACP + octanoate  (cytosol)
   KEGG R08157; MetaNetX MNXR111734

30. (3R)-3-Hydroxypalmitoyl-[acyl-carrier-protein] hydro-lyase, EC 2.3.1.85, 2.3.1.86
   HMA <-> H2O + (2E)-Tetradecenoyl-[acp]  (cytosol)
   Genes: CP036523_1_255 or CP036523_1_308 or CP036523_1_821
   KEGG R04568; MetaNetX MNXR94879

31. Tetradecanoyl-[acyl-carrier protein]:malonyl-CoA C-acyltransferase(decarboxylating, oxoacyl- and enoyl-reducing), EC 1.3.1.9
   H+ + NADH + (2E)-Tetradecenoyl-[acp] -> NAD + Myristoyl-ACP  (cytosol)
   Genes: CP036523_1_308 or CP036523_1_819
   KEGG R04966; MetaNetX MNXR109255

32. Tetradecanoyl-[acyl-carrier protein]:malonyl-[acyl-carrier-protein] C-acyltransferase (decarboxylating), EC 2.3.1.179, 2.3.1.41
   H+ + Myristoyl-ACP + Malonyl-acyl-carrierprotein- -> CO2 + 3-oxohexadecanoyl-acp + ACP  (cytosol)
   Genes: CP036523_1_308 or CP036523_1_818 or CP036523_1_821 or CP036523_1_823
   KEGG R04968; MetaNetX MNXR109257

33. (3R)-3-Hydroxypalmitoyl-[acyl-carrier-protein]:NADP+ oxidoreductase, EC 2.3.1.85, 2.3.1.86
   NADP + R-3-hydroxypalmitoyl-acyl-carrierprotein- <-> H+ + NADPH + 3-oxohexadecanoyl-acp  (cytosol)
   Genes: CP036523_1_308 or CP036523_1_778 or CP036523_1_821
   KEGG R04543; MetaNetX MNXR94946

34. fatty-acyl-ACP hydrolase, EC 3.1.2.14
   H2O + Myristoyl-ACP -> H+ + ACP + Myristic acid  (cytosol)
   KEGG R08159; MetaNetX MNXR111736

35. (3R)-3-Hydroxybutanoyl-[acyl-carrier protein]:NADP+ oxidoreductase, EC 2.3.1.85, 2.3.1.86
   NADP + (R)-3-Hydroxybutanoyl-[acyl-carrier protein] <-> H+ + NADPH + Acetoacetyl-ACP  (cytosol)
   Genes: CP036523_1_308 or CP036523_1_778 or CP036523_1_821
   KEGG R04533; MetaNetX MNXR94951

36. Acyl-[acyl-carrier-protein]:malonyl-[acyl-carrier-protein] C-acyltransferase (decarboxylating), EC 2.3.1.179, 2.3.1.41
   H+ + Malonyl-acyl-carrierprotein- + Acetyl-ACP -> CO2 + Acetoacetyl-ACP + ACP  (cytosol)
   Genes: CP036523_1_308 or CP036523_1_818 or CP036523_1_821 or CP036523_1_823
   KEGG R04355; MetaNetX MNXR100912

37. 4-methyl-3-oxo-hexanoyl-ACP:NADP+ oxidoreductase, EC 1.1.1.100
   H+ + NADPH + 4-methyl-3-oxo-hexanoyl-ACP <-> NADP + 4-methyl-3-hydroxy-hexanoyl-ACP  (cytosol)
   Genes: CP036523_1_778

38. 6-methyl-3-oxo-octanoyl-ACP:NADP+ oxidoreductase, EC 1.1.1.100
   H+ + NADPH + 6-methyl-3-oxo-octanoyl-ACP <-> NADP + 6-methyl-3-hydroxy-octanoyl-ACP  (cytosol)
   Genes: CP036523_1_778

39. 8-methyl-3-oxo-decanoyl-ACP:NADP+ oxidoreductase, EC 1.1.1.100
   H+ + NADPH + 8-methyl-3-oxo-decanoyl-ACP <-> NADP + 8-methyl-3-hydroxy-decanoyl-ACP  (cytosol)
   Genes: CP036523_1_778

40. 10-methyl-3-oxo-dodecanoyl-ACP:NADP+ oxidoreductase, EC 1.1.1.100
   H+ + NADPH + 10-methyl-3-oxo-dodecanoyl-ACP <-> NADP + 10-methyl-3-hydroxy-dodecanoyl-ACP  (cytosol)
   Genes: CP036523_1_778

41. 12-methyl-3-oxo-tetra-decanoyl-ACP:NADP+ oxidoreductase, EC 1.1.1.100
   H+ + NADPH + 12-methyl-3-oxo-tetra-decanoyl-ACP <-> NADP + 12-methyl-3-hydroxy-tetra-decanoyl-ACP  (cytosol)
   Genes: CP036523_1_778

42. 14-methyl-3-oxo-hexa-decanoyl-ACP:NADP+ oxidoreductase, EC 1.1.1.100
   H+ + NADPH + 14-methyl-3-oxo-hexa-decanoyl-ACP <-> NADP + 14-methyl-3-hydroxy-hexa-decanoyl-ACP  (cytosol)
   Genes: CP036523_1_778

43. 5-methyl-3-oxo-hexanoyl-ACP:NADP+ oxidoreductase, EC 1.1.1.100
   H+ + NADPH + 5-methyl-3-oxo-hexanoyl-ACP <-> NADP + 5-methyl-3-hydroxy-hexanoyl-ACP  (cytosol)
   Genes: CP036523_1_778

44. 7-methyl-3-oxo-octanoyl-ACP:NADP+ oxidoreductase, EC 1.1.1.100
   H+ + NADPH + 7-methyl-3-oxo-octanoyl-ACP <-> NADP + 7-methyl-3-hydroxy-octanoyl-ACP  (cytosol)
   Genes: CP036523_1_778

45. 9-methyl-3-oxo-decanoyl-ACP:NADP+ oxidoreductase, EC 1.1.1.100
   H+ + NADPH + 9-methyl-3-oxo-decanoyl-ACP <-> NADP + 9-methyl-3-hydroxy-decanoyl-ACP  (cytosol)
   Genes: CP036523_1_778

46. 11-methyl-3-oxo-dodecanoyl-ACP:NADP+ oxidoreductase, EC 1.1.1.100
   H+ + NADPH + 11-methyl-3-oxo-dodecanoyl-ACP <-> NADP + 11-methyl-3-hydroxy-dodecanoyl-ACP  (cytosol)
   Genes: CP036523_1_778

47. 13-methyl-3-oxo-tetra-decanoyl-ACP:NADP+ oxidoreductase, EC 1.1.1.100
   H+ + NADPH + 13-methyl-3-oxo-tetra-decanoyl-ACP <-> NADP + 13-methyl-3-hydroxy-tetra-decanoyl-ACP  (cytosol)
   Genes: CP036523_1_778

48. 15-methyl-3-oxo-hexa-decanoyl-ACP:NADP+ oxidoreductase, EC 1.1.1.100
   H+ + NADPH + 15-methyl-3-oxo-hexa-decanoyl-ACP <-> NADP + 15-methyl-3-hydroxy-hexa-decanoyl-ACP  (cytosol)
   Genes: CP036523_1_778

49. 4-methyl-3-oxo-pentanoyl-ACP:NADP+ oxidoreductase, EC 1.1.1.100
   H+ + NADPH + 4-methyl-3-oxo-pentanoyl-ACP <-> NADP + 4-methyl-3-hydroxy-pentanoyl-ACP  (cytosol)
   Genes: CP036523_1_778

50. 6-methyl-3-oxo-heptanoyl-ACP:NADP+ oxidoreductase, EC 1.1.1.100
   H+ + NADPH + 6-methyl-3-oxo-heptanoyl-ACP <-> NADP + 6-methyl-3-hydroxy-heptanoyl-ACP  (cytosol)
   Genes: CP036523_1_778

51. 8-methyl-3-oxo-nonanoyl-ACP:NADP+ oxidoreductase, EC 1.1.1.100
   H+ + NADPH + 8-methyl-3-oxo-nonanoyl-ACP <-> NADP + 8-methyl-3-hydroxy-nonanoyl-ACP  (cytosol)
   Genes: CP036523_1_778

52. 10-methyl-3-oxo-undecanoyl-ACP:NADP+ oxidoreductase, EC 1.1.1.100
   H+ + NADPH + 10-methyl-3-oxo-undecanoyl-ACP <-> NADP + 10-methyl-3-hydroxy-undecanoyl-ACP  (cytosol)
   Genes: CP036523_1_778

53. 12-methyl-3-oxo-tridecanoyl-ACP:NADP+ oxidoreductase, EC 1.1.1.100
   H+ + NADPH + 12-methyl-3-oxo-tridecanoyl-ACP <-> NADP + 12-methyl-3-hydroxy-tridecanoyl-ACP  (cytosol)
   Genes: CP036523_1_778

54. 14-methyl-3-oxo-pentadecanoyl-ACP:NADP+ oxidoreductase, EC 1.1.1.100
   H+ + NADPH + 14-methyl-3-oxo-pentadecanoyl-ACP <-> NADP + 14-methyl-3-hydroxy-pentadecanoyl-ACP  (cytosol)
   Genes: CP036523_1_778

55. 3-Hydroxyoctodecanoyl-ACP:NADP+ oxidoreductase, EC 1.1.1.100
   H+ + NADPH + 3-Oxooctodecanoyl-ACP <-> NADP + 3-Hydroxyoctodecanoyl-ACP  (cytosol)
   Genes: CP036523_1_778

56. acyl-[acyl-carrier-protein]:NAD+ oxidoreductase, EC 1.3.1.9
   H+ + NADH + trans-2,3-Dehydroacyl-[acyl-carrier protein] -> NAD + Acyl-[acyl-carrier protein]  (cytosol)
   Genes: CP036523_1_819
   KEGG R01403; MetaNetX MNXR106970

57. (3R)-3-Hydroxypalmitoyl-[acyl-carrier protein] hydro-lyase, EC 4.2.1.59
   R-3-hydroxypalmitoyl-acyl-carrierprotein- <-> H2O + 2-Hexadecenoyl-[acyl-carrier protein]  (cytosol)
   Genes: CP036523_1_255

58. rxn07579, EC 1.3.1.9
   H+ + NADH + (2E)-Octadecenoyl-[acp] -> NAD + Stearoyl-[acyl-carrier protein]  (cytosol)
   Genes: CP036523_1_819
   KEGG R07765; MetaNetX MNXR111353

59. RXN-9548, EC 3.1.2.14
   H2O + Stearoyl-[acyl-carrier protein] -> H+ + ACP + ocdca  (cytosol)

60. 3-oxoacyl-[acyl-carrier-protein] synthase (n-C12:1), EC 2.3.1.179, 2.3.1.41
   H+ + Malonyl-acyl-carrierprotein- + cis-dec-3-enoyl-[acyl-carrier protein] -> CO2 + ACP + 3-oxo-cis-dodec-5-enoyl-[acyl-carrier protein]  (cytosol)
   Genes: CP036523_1_823

61. 3-oxoacyl-[acyl-carrier-protein] reductase (n-C12:1), EC 1.1.1.100
   H+ + NADPH + 3-oxo-cis-dodec-5-enoyl-[acyl-carrier protein] <-> NADP + (R)-3-hydroxy-cis-dodec-5-enoyl-[acyl-carrier protein]  (cytosol)
   Genes: CP036523_1_778

62. 3-hydroxyacyl-[acyl-carrier-protein] dehydratase (n-C12:1), EC 4.2.1.59
   (R)-3-hydroxy-cis-dodec-5-enoyl-[acyl-carrier protein] -> H2O + trans-3-cis-5-dodecenoyl-[acyl-carrier protein]  (cytosol)
   Genes: CP036523_1_255

63. enoyl-[acyl-carrier-protein] reductase (NADH) (n-C12:1), EC 1.3.1.9
   H+ + NADH + trans-3-cis-5-dodecenoyl-[acyl-carrier protein] <-> NAD + cis-dodec-5-enoyl-[acyl-carrier protein]  (cytosol)
   Genes: CP036523_1_819

64. 3-oxoacyl-[acyl-carrier-protein] synthase (n-C14:1), EC 2.3.1.179, 2.3.1.41
   H+ + Malonyl-acyl-carrierprotein- + cis-dodec-5-enoyl-[acyl-carrier protein] -> CO2 + ACP + 3-oxo-cis-myristol-7-eoyl-[acyl-carrier protein]  (cytosol)
   Genes: CP036523_1_823

65. 3-oxoacyl-[acyl-carrier-protein] reductase (n-C14:1), EC 1.1.1.100
   H+ + NADPH + 3-oxo-cis-myristol-7-eoyl-[acyl-carrier protein] <-> NADP + (R)-3-hydroxy-cis-myristol-7-eoyl-[acyl-carrier protein]  (cytosol)
   Genes: CP036523_1_778

66. 3-hydroxyacyl-[acyl-carrier-protein] dehydratase (n-C14:1), EC 4.2.1.59
   (R)-3-hydroxy-cis-myristol-7-eoyl-[acyl-carrier protein] -> H2O + trans-3-cis-7-myristoleoyl-[acyl-carrier protein]  (cytosol)
   Genes: CP036523_1_255

67. enoyl-[acyl-carrier-protein] reductase (NADH) (n-C14:1), EC 1.3.1.9
   H+ + NADH + trans-3-cis-7-myristoleoyl-[acyl-carrier protein] <-> NAD + Tetradecenoyl-ACP  (cytosol)
   Genes: CP036523_1_819

68. 3-oxoacyl-[acyl-carrier-protein] synthase (n-C16:1), EC 2.3.1.179, 2.3.1.41
   H+ + Malonyl-acyl-carrierprotein- + Tetradecenoyl-ACP -> CO2 + ACP + 3-oxo-cis-palm-9-eoyl-[acyl-carrier protein]  (cytosol)
   Genes: CP036523_1_823

69. 3-oxoacyl-[acyl-carrier-protein] reductase (n-C16:1), EC 1.1.1.100
   H+ + NADPH + 3-oxo-cis-palm-9-eoyl-[acyl-carrier protein] <-> NADP + (R)-3-hydroxy-cis-palm-9-eoyl-[acyl-carrier protein]  (cytosol)
   Genes: CP036523_1_778

70. 3-hydroxyacyl-[acyl-carrier-protein] dehydratase (n-C16:1), EC 4.2.1.59
   (R)-3-hydroxy-cis-palm-9-eoyl-[acyl-carrier protein] -> H2O + trans-3-cis-9-palmitoleoyl-[acyl-carrier protein]  (cytosol)
   Genes: CP036523_1_255

71. enoyl-[acyl-carrier-protein] reductase (NADH) (n-C16:1), EC 1.3.1.9
   H+ + NADH + trans-3-cis-9-palmitoleoyl-[acyl-carrier protein] <-> NAD + Hexadecenoyl-ACP  (cytosol)
   Genes: CP036523_1_819

72. 3-oxoacyl-[acyl-carrier-protein] synthase (n-C18:1), EC 2.3.1.179, 2.3.1.41
   H+ + Malonyl-acyl-carrierprotein- + Hexadecenoyl-ACP -> CO2 + ACP + 3-oxo-cis-vacc-11-enoyl-[acyl-carrier protein]  (cytosol)
   Genes: CP036523_1_823

73. 3-oxoacyl-[acyl-carrier-protein] reductase (n-C18:1), EC 1.1.1.100
   H+ + NADPH + 3-oxo-cis-vacc-11-enoyl-[acyl-carrier protein] <-> NADP + (R)-3-hydroxy-cis-vacc-11-enoyl-[acyl-carrier protein]  (cytosol)
   Genes: CP036523_1_778

74. 3-hydroxyacyl-[acyl-carrier-protein] dehydratase (n-C18:1), EC 4.2.1.59
   (R)-3-hydroxy-cis-vacc-11-enoyl-[acyl-carrier protein] -> H2O + trans-3-cis-11-vacceoyl-[acyl-carrier protein]  (cytosol)
   Genes: CP036523_1_255

75. enoyl-[acyl-carrier-protein] reductase (NADH) (n-C18:1), EC 1.3.1.9
   H+ + NADH + trans-3-cis-11-vacceoyl-[acyl-carrier protein] <-> NAD + Octadecenoyl-ACP  (cytosol)
   Genes: CP036523_1_819

76. fatty-acyl-ACP hydrolase, EC 3.1.2.14
   H2O + Octadecanoyl-ACP -> H+ + ACP + ocdca  (cytosol)

77. b-ketoacyl synthetase (Iso-C14:0), EC 2.3.1.179, 2.3.1.41
   12 H+ + 8 NADPH + 4 Malonyl-acyl-carrierprotein- + Iso-C6:0 ACP -> 4 H2O + 4 CO2 + 8 NADP + 4 ACP + Iso-C14:0 ACP  (cytosol)
   Genes: CP036523_1_823

78. b-ketoacyl synthetase (Iso-C15:0), EC 2.3.1.179, 2.3.1.41
   12 H+ + 8 NADPH + 4 Malonyl-acyl-carrierprotein- + Iso-C7:0 ACP -> 4 H2O + 4 CO2 + 8 NADP + 4 ACP + iso-C15:0 ACP  (cytosol)
   Genes: CP036523_1_823

79. b-ketoacyl synthetase (C15:0), EC 2.3.1.179, 2.3.1.41
   15 H+ + 10 NADPH + 5 Malonyl-acyl-carrierprotein- + Fatty Acid (n-C5:0 ACP) -> 5 H2O + 5 CO2 + 10 NADP + 5 ACP + pentadecanoyl-ACP (n-C15:0ACP)  (cytosol)
   Genes: CP036523_1_823

80. b-ketoacyl synthetase (Iso-C16:0), EC 2.3.1.179, 2.3.1.41
   15 H+ + 10 NADPH + 5 Malonyl-acyl-carrierprotein- + Iso-C6:0 ACP -> 5 H2O + 5 CO2 + 10 NADP + 5 ACP + Iso-C16:0 ACP  (cytosol)
   Genes: CP036523_1_823

81. b-ketoacyl synthetase (C17:0), EC 2.3.1.179, 2.3.1.41
   18 H+ + 12 NADPH + 6 Malonyl-acyl-carrierprotein- + Fatty Acid (n-C5:0 ACP) -> 6 H2O + 6 CO2 + 12 NADP + 6 ACP + heptadecanoyl-ACP (n-C17:0ACP)  (cytosol)
   Genes: CP036523_1_823

Subsystem: palmitoleate biosynthesis I (from (5Z)-dodec-5-enoate)